One subsystem of Arnold2014_WT_cold_Loopless (HAHerrmann/FluxSamplingCol0Fum2), a genome-scale metabolic model of Arabidopsis thaliana: 4 reactions.

- Aspartate + Alanine + Glutamate + Valine + Proline + Asparagine + Cysteine + Serine + Histidine + Glutamine + Threonine + Glycine + Lysine + Arginine + Leucine + Phenylalanine + Isoleucine + Tyrosine + Methionine + Tryptophan → in the cytosol. Amino acid composition, no gene assigned. Closed in the default model.
- 14.7742 Fructose [cytosol] + 227.347 Starch, X+2 glucose units [chloroplast] + 14.6073 Ornithine [chloroplast] + 0.58559 ATP [cytosol] + 0.69281 2-Deoxythymidine 5-triphosphate [cytosol] + 0.61307 Uridine triphosphate [cytosol] + 142.422 Leucine [cytosol] + 0.40366 2-Deoxycytidine 5-triphosphate [cytosol] + 1.30199 Succinate [mitochondrion] + 245.77 Glycine [cytosol] + 0.15305 GABA, 4-Aminobutyrate [cytosol] + 45.3982 Sucrose [cytosol] + 0.31189 Shikimate [chloroplast] + 29.8197 Histidine [cytosol] + 27.9121 Cysteine [cytosol] + 0.40478 Guanosine triphosphate [cytosol] + 1.15818 Trehalose [cytosol] + 61.8204 Asparagine [cytosol] + 33.8494 Glucose [cytosol] + 42.3346 Tyrosine [cytosol] + 363.883 Cellulose, 2 repeat units [cytosol] + 64.1977 Arginine [cytosol] + 90.6841 Aspartate [cytosol] + 207.461 Alanine [cytosol] + 132.782 Serine [cytosol] + 59.6508 Phenylalanine [cytosol] + 45.7267 Glutamine [cytosol] + 0.68091 2-Deoxyadenosine 5-triphosphate [cytosol] + 5.53164 Urea [mitochondrion] + 92.8976 Lysine [cytosol] + 125.429 Threonine [cytosol] + 0.37141 2-Deoxyguanosine 5-triphosphate [cytosol] + 30.3798 Methionine [cytosol] + 2.27742 Maltose [cytosol] + 15.0859 Tryptophan [cytosol] + 103.376 Glutamate [cytosol] + 0.49638 Cytidine triphosphate [cytosol] + 38.112 Malate [mitochondrion] + 131.213 Valine [cytosol] + 779.97 Malonyl-acyl-carrier-protein [chloroplast] + 96.8832 Proline [cytosol] + 80.5717 Isoleucine [cytosol] + 77.5839 Fumarate [mitochondrion] → 2673.89 H+, proton [chloroplast] + 779.97 Acyl-carrier protein [chloroplast]. Carbon limiting biomass, no gene assigned. Closed in the default model.
- 10.6691 Fructose [cytosol] + 335.543 Starch, X+2 glucose units [chloroplast] + 9.64682 Ornithine [chloroplast] + 0.62086 ATP [cytosol] + 0.73455 2-Deoxythymidine 5-triphosphate [cytosol] + 0.65 Uridine triphosphate [cytosol] + 241.743 Leucine [cytosol] + 0.42798 2-Deoxycytidine 5-triphosphate [cytosol] + 1.62992 Succinate [mitochondrion] + 415.158 Glycine [cytosol] + 0.58323 GABA, 4-Aminobutyrate [cytosol] + 87.0151 Sucrose [cytosol] + 0.19059 Shikimate [chloroplast] + 50.5994 Histidine [cytosol] + 47.3624 Cysteine [cytosol] + 0.42916 Guanosine triphosphate [cytosol] + 2.82436 Trehalose [cytosol] + 110.85 Asparagine [cytosol] + 23.5392 Glucose [cytosol] + 71.7365 Tyrosine [cytosol] + 363.883 Cellulose, 2 repeat units [cytosol] + 142.535 Arginine [cytosol] + 154.489 Aspartate [cytosol] + 351.016 Alanine [cytosol] + 224.023 Serine [cytosol] + 101.656 Phenylalanine [cytosol] + 84.1204 Glutamine [cytosol] + 0.72193 2-Deoxyadenosine 5-triphosphate [cytosol] + 10.3653 Urea [mitochondrion] + 159.107 Lysine [cytosol] + 204.616 Threonine [cytosol] + 0.39378 2-Deoxyguanosine 5-triphosphate [cytosol] + 51.8182 Methionine [cytosol] + 5.37965 Maltose [cytosol] + 26.6481 Tryptophan [cytosol] + 176.895 Glutamate [cytosol] + 0.52628 Cytidine triphosphate [cytosol] + 10.8986 Malate [mitochondrion] + 222.618 Valine [cytosol] + 826.957 Malonyl-acyl-carrier-protein [chloroplast] + 164.003 Proline [cytosol] + 136.842 Isoleucine [cytosol] + 11.5874 Fumarate [mitochondrion] → 5581.92 H+, proton [chloroplast] + 826.957 Acyl-carrier protein [chloroplast]. Nitrogen limiting biomass, no gene assigned. Closed in the default model.
- 12.0349 Fructose [cytosol] + 294.862 Starch, X+2 glucose units [chloroplast] + 1.58654 Ornithine [chloroplast] + 0.58559 ATP [cytosol] + 0.69281 2-Deoxythymidine 5-triphosphate [cytosol] + 0.61307 Uridine triphosphate [cytosol] + 158.771 Leucine [cytosol] + 0.40366 2-Deoxycytidine 5-triphosphate [cytosol] + 0.98709 Succinate [mitochondrion] + 273.483 Glycine [cytosol] + 0.09401 GABA, 4-Aminobutyrate [cytosol] + 30.6684 Sucrose [cytosol] + 0.37924 Shikimate [chloroplast] + 33.2443 Histidine [cytosol] + 31.1176 Cysteine [cytosol] + 0.40478 Guanosine triphosphate [cytosol] + 0.57736 Trehalose [cytosol] + 70.5431 Asparagine [cytosol] + 18.4787 Glucose [cytosol] + 47.0292 Tyrosine [cytosol] + 363.883 Cellulose, 2 repeat units [cytosol] + 74.6825 Arginine [cytosol] + 101.038 Aspartate [cytosol] + 230.671 Alanine [cytosol] + 147.499 Serine [cytosol] + 66.6617 Phenylalanine [cytosol] + 51.2643 Glutamine [cytosol] + 0.68091 2-Deoxyadenosine 5-triphosphate [cytosol] + 2.84043 Urea [mitochondrion] + 103.594 Lysine [cytosol] + 136.683 Threonine [cytosol] + 0.37141 2-Deoxyguanosine 5-triphosphate [cytosol] + 33.615 Methionine [cytosol] + 2.60958 Maltose [cytosol] + 16.871 Tryptophan [cytosol] + 116.394 Glutamate [cytosol] + 0.49638 Cytidine triphosphate [cytosol] + 50.9964 Malate [mitochondrion] + 146.269 Valine [cytosol] + 779.97 Malonyl-acyl-carrier-protein [chloroplast] + 108.037 Proline [cytosol] + 89.8269 Isoleucine [cytosol] + 67.2073 Fumarate [mitochondrion] → 3125.54 H+, proton [chloroplast] + 779.97 Acyl-carrier protein [chloroplast]. Light limiting biomass, no gene assigned. Closed in the default model.

Subsystem: biomass reaction